# Folate biosynthesis - Helicobacter pylori OK310
KEGG pathway hpyl00790
Organism: Helicobacter pylori OK310 (Prokaryotes > Bacteria > Campylobacterota > Helicobacter)
The steps and any description are KEGG's general ones. This genome's genes are matched to them by orthology.
Class: Metabolism > Metabolism of cofactors and vitamins

## PreQ1 biosynthesis, GTP => 7-Aminomethyl-7-deazaguanine (module M00988, complete in this genome)
1) GTP => Formamidopyrimidine nucleoside triphosphate. GTP + H2O <=> Formamidopyrimidine nucleoside triphosphate (R00428, EC 3.5.4.16). Catalysed by GTP cyclohydrolase IA: folE (HPOK310_0878); GTP cyclohydrolase I: HPOK310_0909.
2) Formamidopyrimidine nucleoside triphosphate => 2,5-Diaminopyrimidine nucleoside triphosphate. Formamidopyrimidine nucleoside triphosphate + H2O <=> 2,5-Diaminopyrimidine nucleoside triphosphate + Formate (R05046, EC 3.5.4.16). Catalysed by GTP cyclohydrolase IA: folE; GTP cyclohydrolase I: HPOK310_0909.
3) 2,5-Diaminopyrimidine nucleoside triphosphate <=> 2,5-Diamino-6-(5'-triphosphoryl-3',4'-trihydroxy-2'-oxopentyl)-amino-4-oxopyrimidine (R05048, EC 3.5.4.16). Catalysed by GTP cyclohydrolase IA: folE; GTP cyclohydrolase I: HPOK310_0909.
4) 2,5-Diamino-6-(5'-triphosphoryl-3',4'-trihydroxy-2'-oxopentyl)-amino-4-oxopyrimidine => 7,8-Dihydroneopterin 3'-triphosphate. 7,8-Dihydroneopterin 3'-triphosphate + H2O <=> 2,5-Diamino-6-(5'-triphosphoryl-3',4'-trihydroxy-2'-oxopentyl)-amino-4-oxopyrimidine (R04639, EC 3.5.4.16). Catalysed by GTP cyclohydrolase IA: folE; GTP cyclohydrolase I: HPOK310_0909.
5) 7,8-Dihydroneopterin 3'-triphosphate => 6-Carboxy-5,6,7,8-tetrahydropterin. 7,8-Dihydroneopterin 3'-triphosphate + H2O <=> 6-Carboxy-5,6,7,8-tetrahydropterin + Acetaldehyde + Triphosphate (R09959, EC 4.1.2.50). Catalysed by 6-pyruvoyltetrahydropterin/6-carboxytetrahydropterin synthase: HPOK310_0882.
6) 6-Carboxy-5,6,7,8-tetrahydropterin => 7-Carboxy-7-carbaguanine. 6-Carboxy-5,6,7,8-tetrahydropterin <=> 7-Carboxy-7-carbaguanine + Ammonia (R10002, EC 4.3.99.3). Catalysed by 7-carboxy-7-deazaguanine synthase: HPOK310_0883.
7) 7-Carboxy-7-carbaguanine => 7-Cyano-7-carbaguanine. 2 ATP + Ammonia + 7-Carboxy-7-carbaguanine <=> 2 AMP + 2 Diphosphate + 7-Cyano-7-carbaguanine (R09978, EC 6.3.4.20). Catalysed by 7-cyano-7-deazaguanine synthase: exsB (HPOK310_0634).
8) 7-Cyano-7-carbaguanine => 7-Aminomethyl-7-carbaguanine. 7-Aminomethyl-7-carbaguanine + 2 NADP+ <=> 7-Cyano-7-carbaguanine + 2 NADPH + 2 H+ (R07605, EC 1.7.1.13). Catalysed by 7-cyano-7-deazaguanine reductase: HPOK310_1261.

## Tetrahydrofolate biosynthesis, GTP => THF (module M00126, partly present)
1) GTP => Formamidopyrimidine nucleoside triphosphate. Reaction R00428 (folE, HPOK310_0909), as in step 1 of module M00988.
2) Formamidopyrimidine nucleoside triphosphate => 2,5-Diaminopyrimidine nucleoside triphosphate. Reaction R05046 (folE, HPOK310_0909), as in step 2 of module M00988.
3) 2,5-Diaminopyrimidine nucleoside triphosphate => 2,5-Diamino-6-(5'-triphosphoryl-3',4'-trihydroxy-2'-oxopentyl)-amino-4-oxopyrimidine. Reaction R05048 (folE, HPOK310_0909), as in step 3 of module M00988.
4) 2,5-Diamino-6-(5'-triphosphoryl-3',4'-trihydroxy-2'-oxopentyl)-amino-4-oxopyrimidine => 7,8-Dihydroneopterin 3'-triphosphate. Reaction R04639 (folE, HPOK310_0909), as in step 4 of module M00988.
5) 7,8-Dihydroneopterin 3'-triphosphate => Dihydroneopterin phosphate. Reaction R04638. No gene is listed for this step.
6) Dihydroneopterin phosphate => 7,8-Dihydroneopterin. Reaction R04621. No gene is listed for this step.
7) 7,8-Dihydroneopterin => 6-(Hydroxymethyl)-7,8-dihydropterin. 7,8-Dihydroneopterin <=> Glycolaldehyde + 6-(Hydroxymethyl)-7,8-dihydropterin (R03504, EC 4.1.2.25). Catalysed by 7,8-dihydroneopterin aldolase/epimerase/oxygenase: folB (HPOK310_1360).
8) 6-(Hydroxymethyl)-7,8-dihydropterin => 6-Hydroxymethyl-7,8-dihydropterin diphosphate. ATP + 6-(Hydroxymethyl)-7,8-dihydropterin <=> AMP + 6-Hydroxymethyl-7,8-dihydropterin diphosphate (R03503, EC 2.7.6.3). Catalysed by 2-amino-4-hydroxy-6-hydroxymethyldihydropteridine diphosphokinase: folK (HPOK310_0414).
9) From the product of step 7: 6-(Hydroxymethyl)-7,8-dihydropterin => Dihydropteroate. 6-(Hydroxymethyl)-7,8-dihydropterin + 4-Aminobenzoate <=> Dihydropteroate + H2O (R03066, EC 2.5.1.15). Catalysed by dihydropteroate synthase: folP (HPOK310_1125).
10) From the product of step 8: 6-Hydroxymethyl-7,8-dihydropterin diphosphate => Dihydropteroate. 6-Hydroxymethyl-7,8-dihydropterin diphosphate + 4-Aminobenzoate <=> Diphosphate + Dihydropteroate (R03067, EC 2.5.1.15). Catalysed by dihydropteroate synthase: folP.
11) Dihydropteroate => Dihydrofolate. ATP + Dihydropteroate + L-Glutamate <=> ADP + Orthophosphate + Dihydrofolate (R02237, EC 6.3.2.12, 6.3.2.17). Catalysed by dihydrofolate synthase / folylpolyglutamate synthase: folC (HPOK310_1453).
12) Dihydrofolate <=> Tetrahydrofolate. Reaction R00936 or R00939. No gene is listed for this step.

## Molybdenum cofactor biosynthesis, GTP => molybdenum cofactor (module M00880, partly present)
1) GTP => (8S)-3',8-Cyclo-7,8-dihydroguanosine 5'-triphosphate. GTP + S-Adenosyl-L-methionine + Reduced acceptor <=> (8S)-3',8-Cyclo-7,8-dihydroguanosine 5'-triphosphate + 5'-Deoxyadenosine + L-Methionine + Acceptor (R09394, EC 4.1.99.22). Catalysed by GTP 3',8-cyclase: HPOK310_0576.
2) (8S)-3',8-Cyclo-7,8-dihydroguanosine 5'-triphosphate => Precursor Z. (8S)-3',8-Cyclo-7,8-dihydroguanosine 5'-triphosphate + H2O <=> Precursor Z + Diphosphate (R11372, EC 4.6.1.17). Catalysed by cyclic pyranopterin monophosphate synthase: moaC (HPOK310_0547).
3) Precursor Z => Molybdopterin. Precursor Z + 2 Thiocarboxy-[sulfur-carrier protein] <=> Molybdopterin + 2 Sulfur-carrier protein (R09395, EC 2.8.1.12). Catalysed by molybdopterin synthase catalytic subunit: moaE (HPOK310_0545).
4) Molybdopterin => Adenylated molybdopterin. ATP + Molybdopterin <=> Diphosphate + Adenylated molybdopterin (R09726, EC 2.7.7.75). Catalysed by molybdopterin adenylyltransferase: mogA (HPOK310_0546).
5) Adenylated molybdopterin => Molybdoenzyme molybdenum cofactor. Reaction R09735. No gene is listed for this step.

## Further reactions
GTP => 2,5-Diamino-6-(5-phospho-D-ribosylamino)pyrimidin-4(3H)-one. GTP + 4 H2O <=> Formate + 2,5-Diamino-6-(5-phospho-D-ribosylamino)pyrimidin-4(3H)-one + 2 Orthophosphate (R00425, EC 3.5.4.25). Catalysed by GTP cyclohydrolase II: ribA (HPOK310_0543); 3,4-dihydroxy 2-butanone 4-phosphate synthase / GTP cyclohydrolase II: ribBA (HPOK310_0541).
7,8-Dihydroneopterin 3'-triphosphate => 6-Pyruvoyltetrahydropterin. 7,8-Dihydroneopterin 3'-triphosphate <=> 6-Pyruvoyltetrahydropterin + Triphosphate (R04286, EC 4.2.3.12). Catalysed by 6-pyruvoyltetrahydropterin/6-carboxytetrahydropterin synthase: HPOK310_0882.
7,8-Dihydroneopterin => 7,8-Dihydroxanthopterin. 7,8-Dihydroneopterin + Oxygen <=> 7,8-Dihydroxanthopterin + Formate + Glycolaldehyde (R11037, EC 1.13.11.81). Catalysed by 7,8-dihydroneopterin aldolase/epimerase/oxygenase: folB.
7,8-Dihydroneopterin <=> 7,8-Dihydromonapterin (R11073, EC 5.1.99.8). Catalysed by 7,8-dihydroneopterin aldolase/epimerase/oxygenase: folB.
Tetrahydrofolate <=> THF-L-glutamate. ATP + Tetrahydrofolate + L-Glutamate <=> ADP + Orthophosphate + THF-L-glutamate (R00942, EC 6.3.2.17). Catalysed by dihydrofolate synthase / folylpolyglutamate synthase: folC.
Molybdoenzyme molybdenum cofactor => Guanylyl molybdenum cofactor. Molybdoenzyme molybdenum cofactor + GTP <=> Guanylyl molybdenum cofactor + Diphosphate (R11581, EC 2.7.7.77). Catalysed by molybdenum cofactor guanylyltransferase: mobA (HPOK310_0574).
Chorismate => 4-Amino-4-deoxychorismate. Chorismate + L-Glutamine <=> 4-Amino-4-deoxychorismate + L-Glutamate (R01716, EC 2.6.1.85). Catalysed by para-aminobenzoate synthetase / 4-amino-4-deoxychorismate lyase: pabB (HPOK310_0299).
4-Amino-4-deoxychorismate => 4-Aminobenzoate. 4-Amino-4-deoxychorismate <=> 4-Aminobenzoate + Pyruvate (R05553, EC 4.1.3.38). Catalysed by para-aminobenzoate synthetase / 4-amino-4-deoxychorismate lyase: pabB.
THF-polyglutamate <=> THF-polyglutamate. ATP + THF-polyglutamate(n) + L-Glutamate <=> ADP + Orthophosphate + THF-polyglutamate(n+1) (R04241, EC 6.3.2.17). Catalysed by dihydrofolate synthase / folylpolyglutamate synthase: folC.

## Modules complete in this genome
PreQ1 biosynthesis, GTP => 7-Aminomethyl-7-deazaguanine (M00988)
